L-tyrosine biosynthesis I in Nostoc punctiforme
Subsystem of Nostoc-punctiforme (paromita98/RECONSTRUCTION-OF-GENOME-SCALE-METABOLIC-MODEL), a genome-scale metabolic model of Nostoc punctiforme. It holds 4 reactions and 1 gene.

1. L-Tryptophan:2-oxoglutarate aminotransferase (rxn00483_c0), EC 2.6.1.1, 2.6.1.57, 2.6.1.27
   2-Oxoglutarate + L-Tryptophan <=> L-Glutamate + Indolepyruvate  (cytosol)
   Genes: NC_010628_1_241149_239992
   KEGG R00684; MetaNetX MNXR104947

2. 5-Hydroxy-L-tryptophan:2-oxoglutarate aminotransferase (rxn01947_c0), EC 2.6.1.1, 2.6.1.57, 2.6.1.27
   2-Oxoglutarate + 5-Hydroxy-L-tryptophan <=> L-Glutamate + 5-Hydroxyindolepyruvate  (cytosol)
   Genes: NC_010628_1_241149_239992
   MetaNetX MNXR107675

3. Chorismate pyruvatemutase (rxn01256_c0), EC 5.4.99.5
   Chorismate => Prephenate  (cytosol)
   KEGG R01715; MetaNetX MNXR96708

4. Prephenate:NAD+ oxidoreductase(decarboxylating) (rxn01268_c0), EC 1.3.1.12
   NAD + Prephenate => CO2 + NADH + p-hydroxyphenylpyruvate  (cytosol)
   KEGG R01728; MetaNetX MNXR103121